Aminobenzoate degradation - Salmonella enterica subsp. enterica serovar Gallinarum/pullorum CDC1983-67
KEGG pathway sega00627
Organism: Salmonella enterica subsp. enterica serovar Gallinarum/pullorum CDC1983-67 (Prokaryotes > Bacteria > Enterobacteria > Salmonella)
Derived from the reference map by orthology, which does not show that the pathway is active here.
Class: Metabolism > Xenobiotics biodegradation and metabolism

Reactions:
  Benzoyl phosphate => Benzoate. Benzoyl phosphate + H2O <=> Benzoate + Orthophosphate (R01421, EC 3.6.1.7). Catalysed by acylphosphatase: yccX (SPUCDC_1958).
  Phenol => 4-Hydroxybenzoate. 4-Hydroxybenzoate <=> Phenol + CO2 (R01238, EC 4.1.1.61). Catalysed by vanillate/4-hydroxybenzoate decarboxylase subunit C: SPUCDC_2906; flavin prenyltransferase: ubiX (SPUCDC_0529), SPUCDC_2905; vanillate/4-hydroxybenzoate decarboxylase subunit D: SPUCDC_2907.
  3-Hydroxy-5-oxohexanoate => 3-Hydroxy-5-oxohexanoyl-CoA. 3-Hydroxy-5-oxohexanoate + Acetyl-CoA <=> 3-Hydroxy-5-oxohexanoyl-CoA + Acetate (R07832, EC 2.8.3.8). Catalysed by acetate CoA-transferase: ydiF (SPUCDC_1175).
